One subsystem of bin42.mdl (vicru93/Community-scale-metabolic-modelling-in-AD), a genome-scale metabolic model of an organism or community that the file does not name: 5 reactions and 14 genes.
The model file names no subsystems; reactions are grouped by the subsystem or pathway that their identifiers have in BiGG, VMH, KEGG or MetaCyc, so a group may be only a fragment of its pathway.

1. succinate dehyrdogenase
   FADH2 + Ubiquinone-8 => FAD + H+ + Ubiquinol-8  (cytosol)
   Genes: bin42.fa_assembly.RAST.CDS.1169 and bin42.fa_assembly.RAST.CDS.1169_mRNA and bin42.fa_assembly.RAST.CDS.1168_mRNA and bin42.fa_assembly.RAST.CDS.1168

2. lactate oxidation, EC 1.1.2.3
   L-Lactate + Ubiquinone-8 => Pyruvate + Ubiquinol-8  (cytosol)
   Genes: bin42.fa_assembly.RAST.CDS.277_mRNA and bin42.fa_assembly.RAST.CDS.277

3. L-Lactate dehydrogenase (menaquinone), EC 1.1.2.3
   L-Lactate + Menaquinone 8 => Pyruvate + Menaquinol 8  (cytosol)
   Genes: bin42.fa_assembly.RAST.CDS.277_mRNA and bin42.fa_assembly.RAST.CDS.277

4. polyphosphate kinase, EC 2.7.4.1
   ATP + PPi + H+ <=> ADP + Triphosphate  (cytosol)
   Genes: bin42.fa_assembly.RAST.CDS.704 and bin42.fa_assembly.RAST.CDS.704_mRNA

5. NAD(P) transhydrogenase (periplasm), EC 1.6.1.1
   NADH [cytosol] + NADP [cytosol] + 2 H+ [extracellular space] => NAD [cytosol] + NADPH [cytosol] + 2 H+ [cytosol]
   Genes: bin42.fa_assembly.RAST.CDS.123 and bin42.fa_assembly.RAST.CDS.122 and bin42.fa_assembly.RAST.CDS.123_mRNA and bin42.fa_assembly.RAST.CDS.121_mRNA and bin42.fa_assembly.RAST.CDS.121 and bin42.fa_assembly.RAST.CDS.122_mRNA

Genes: bin42.fa_assembly.RAST.CDS.1169, bin42.fa_assembly.RAST.CDS.1169_mRNA, bin42.fa_assembly.RAST.CDS.1168_mRNA, bin42.fa_assembly.RAST.CDS.1168, bin42.fa_assembly.RAST.CDS.277_mRNA, bin42.fa_assembly.RAST.CDS.277, bin42.fa_assembly.RAST.CDS.704, bin42.fa_assembly.RAST.CDS.704_mRNA, bin42.fa_assembly.RAST.CDS.123, bin42.fa_assembly.RAST.CDS.122, bin42.fa_assembly.RAST.CDS.123_mRNA, bin42.fa_assembly.RAST.CDS.121_mRNA, bin42.fa_assembly.RAST.CDS.121, bin42.fa_assembly.RAST.CDS.122_mRNA

Subsystem: Oxidative Phosphorylation